AGORA 1.03 Bacillus halodurans C-125: beta-Alanine metabolism
Organism: Bacillus halodurans C-125
4 reactions and 8 genes.

- 4-Aminobutanal + H2O + NAD+ → 4-Aminobutanoate + 2 H+ + NADH in the cytosol. Aminobutyraldehyde Dehydrogenase (EC 1.2.1.-, 1.2.1.19, 1.2.1.3), encoded by (g.598.peg.3075 or g.598.peg.1274 or g.598.peg.4180 or g.598.peg.738 or g.598.peg.3329 or g.598.peg.348) or g.598.peg.1227.
- 4-Aminobutanal + H2O + NADP+ ⇌ 4-Aminobutanoate + 2 H+ + NADPH in the cytosol. 4-Aminobutyraldehyde:nad[c]+ oxidoreductase, encoded by g.598.peg.738 or g.598.peg.348 or g.598.peg.3329 or g.598.peg.3075 or g.598.peg.1274 or g.598.peg.4180.
- L-aspartate(1-) + H+ → beta-alanine + CO2 in the cytosol. Aspartate 1-Decarboxylase (EC 4.1.1.11, 4.1.1.15), encoded by 272558.1.peg.1689.
- beta-Aminopropion aldehyde + H2O + NAD+ → beta-alanine + 2 H+ + NADH in the cytosol. Beta-Aminopropion Aldehyde:NAD+ Oxidoreductase, encoded by g.598.peg.738 or g.598.peg.348 or g.598.peg.3329 or g.598.peg.1274 or g.598.peg.3075 or g.598.peg.4180.